Exchange and demand reactions in an organism or community that the file does not name
Subsystem of SRR9222239.asm1 (Gibbons-Lab/2021_microbiome_course_data), a genome-scale metabolic model of an organism or community that the file does not name. It holds 220 reactions.

Boundary reactions, cytosol, leaves the system: 5'-deoxyribose; 4-hydroxy-5-methyl-3(2H)-furanone; Lipoate (protein bound); Molybdate.

Boundary reactions, extracellular space, both ways: (R)-Propane-1,2-diol; 1,4-alpha-D-glucan; 2',3'-Cyclic AMP; 2',3'-Cyclic CMP; 2',3'-Cyclic GMP; 2',3'-Cyclic UMP; Meso-2,6-Diaminoheptanedioate; 2 Hydroxymethyl phenol; 2 methylpropanoic acid; 2-Phosphoglycolate; 3 AMP; 3 CMP; 3 methylbutanoic acid; 3 UMP; 4-Aminobutanoate; 4-Amino-5-hydroxymethyl-2-methylpyrimidine; 4-Hydroxy-benzyl alcohol; Trans 4 Hydroxy L proline; 5'-deoxyribose; 3 hydroxyheptanoic acid; 3 hydroxynonanoic acid; 3 Hydroxytetradecanoic acid; L Arabinitol; L Arabinitol; Acetaldehyde; N-Acetyl-D-glucosamine; N-Acetyl-D-mannosamine; R Acetoin; Adenine; Adenosine; Beta-Alanine; Ala L asp L; Ala L glu L; Ala-L-Thr-L; D-Alanine; L-Alanine; Ala-Gln; Ala-His; Ala-Leu; L-alanylglycine; N-Acetyl-D-glucosamine(anhydrous)N-Acetylmuramic acid; L-Arabinose; Arbutin; L-Arginine; L-Asparagine; L-Aspartate; Biotin; Benzoate; Calcium; Cellobiose; Cys Gly; Choline; N,N'-diacetylchitobiose; Citrate; Chloride; Carboxymycobactin T (R=8 carbon, final carbon is carboxyl group); CO2; Co2+; Copper; L-Cysteine; Cytidine; 2,3-dihydroxybenzoate; Dextrin; Dihydroxyacetone; Enterochelin; Ethanolamine; Fe2+; Iron (Fe3+); Fe(III)dicitrate; Ferrypyoverdine P putida KT2440 specific; Fe-enterobactin; Folate; Formate; Formamide; D-Fructose; Fumarate; D-Galactose; Galactomannan(n=4 repeat units mannose, alpha-1,4 man); Galactomannan(n=6 repeat units mannose, alpha-1,4 man); Galactitol; D-Glucosamine; D-Glucose; Alpha D-glucose; Glucomannan (n=4 repeat units, glc beta-1,4 man); Glucomannan (n=6 repeat units, glc beta-1,4 man); L-Glutamine; L-Glutamate; Gly asn L; Gly asp L; Gly-Cys; Glycine; Gly-Gln; Gly glu L; Gly-Leu; Gly-Met; Gly-Phe; Gly pro L C7H12N2O3; Gly-Tyr; D-Glyceraldehyde; Glycine betaine; Glycerol 3-phosphate; Glycerol; Glycolate; Glycine-glycine-glutamine tripeptide; Guanosine; Oxidized glutathione; Reduced glutathione; Guanine; Hydrogen peroxide; H2O; Hydrogen sulfide; H+; Bicarbonate; L-Histidine; Hydroquinone; Hypoxanthine; Isobutanol; L-Isoleucine; Indole; Myo-Inositol; Iron bound extracellular staphyloferrin A; Iron bound extracellular staphyloferrin B; Potassium; Lactose; L-Leucine; Lipoate; L-Lysine; Lysine-glutamine-glycine tripeptide; Alpha Methyl D glucoside; D-Malate; L-Malate; Maltose; Maltoheptaose; Maltohexaose; Maltotriose; Maltotetraose; D-Mannose; Mannotetraose; Beta Methylglucoside; Melibiose; Methanol; Met L ala L C8H16N2O3S; D-Methionine; L-Methionine; L methionine R oxide; L Methionine S oxide; L-methionine-R-sulfoxide; L-Methionine Sulfoxide; Magnesium; S-Methyl-L-methionine.

Boundary reactions, extracellular space, both ways: Manganese; D-Mannitol; Molybdate; Methanesulfonate; Ammonium; NMN; Nitrite; Nitrate; O2; Octadecenoate (n-C18:1); Ornithine; Oxalate; Phenylacetaldehyde; Phenylethyl alcohol; Phenethylamine; L-Phenylalanine; Protoheme; Phosphate; Propanoyl phosphate; Diphosphate; L-Proline; Proline-histidine-glutamine tripeptide; Putrescine; Pyoverdine P putida specific; Raffinose; D-Ribose; Riboflavin C17H20N4O6; L-Rhamnose; Sulfur; Salicylate; Salmochelin-S4; Salmochelin-S4-Fe-III; Salicin; D-Sorbitol; D-Serine; L-Serine; Serine-glutamine-glycine tripeptide; Sulfite; Sulfate; Spermidine; Staphyloferrin A; Staphyloferrin B; Succinate; Sucrose; D-Tagatose; L-tartrate; Tetrathionate; Tagatose; Thiamin; L-Threonine; Toluene; Trehalose; L-Tryptophan; Thiosulfate; L-Tyrosine; Undecaprenyl diphosphate; Undecaprenyl phosphate; UDPgalactose; Uracil; Urate; Urea; Uridine; L-Valine; Xanthine; D-Xylose; Zinc.